Pathway: Metabolic pathways - Phocoena phocoena (harbor porpoise) (part 2 of 13)
KEGG pathway pphc01100
Organism: Phocoena phocoena (harbor porpoise) (Eukaryotes > Animals > Mammals > Artiodactyla)
Derived from the reference map by orthology, which does not show that the pathway is active here.
Only part of this genome's gene assignments is listed here.

## N-glycan precursor biosynthesis (module M00055, complete in this genome)
13) Dolichyl beta-D-glucosyl phosphate + (GlcNAc)2 (Man)9 (PP-Dol)1 <=> (Glc)1 (GlcNAc)2 (Man)9 (PP-Dol)1. Dolichyl D-glucosyl phosphate + G00007 <=> Dolichyl phosphate + G10598 (R06262, EC 2.4.1.267). Catalysed by alpha-1,3-glucosyltransferase: ALG6 (136132791).
14) (Glc)1 (GlcNAc)2 (Man)9 (PP-Dol)1 <=> (Glc)2 (GlcNAc)2 (Man)9 (PP-Dol)1. Dolichyl D-glucosyl phosphate + G10598 <=> Dolichyl phosphate + G10599 (R06263, EC 2.4.1.265). Catalysed by alpha-1,3-glucosyltransferase: ALG8 (136127621).
15) (Glc)2 (GlcNAc)2 (Man)9 (PP-Dol)1 <=> (Glc)3 (GlcNAc)2 (Man)9 (PP-Dol)1. Dolichyl D-glucosyl phosphate + G10599 <=> Dolichyl phosphate + G00008 (R06264, EC 2.4.1.256). Catalysed by alpha-1,2-glucosyltransferase: ALG10 (136130890).

## Citrate cycle (TCA cycle, Krebs cycle) (module M00009, complete in this genome)
1) Acetyl-CoA + Oxaloacetate <=> Citrate. Citrate + CoA <=> Acetyl-CoA + H2O + Oxaloacetate (R00351, EC 2.3.3.1). Catalysed by citrate synthase: CS (136130949).
2) Citrate <=> Isocitrate. Citrate <=> cis-Aconitate + H2O (R01325, EC 4.2.1.3). Catalysed by aconitate hydratase: ACO1 (136124972), ACO2 (136131581). Then: Isocitrate <=> cis-Aconitate + H2O (R01900, EC 4.2.1.3). Catalysed by aconitate hydratase: ACO1, ACO2. Alternatively: Citrate <=> Isocitrate (R01324, EC 4.2.1.3). Catalysed by aconitate hydratase: ACO1, ACO2.
3) Isocitrate <=> 2-Oxoglutarate. Isocitrate + NADP+ <=> Oxalosuccinate + NADPH + H+ (R01899, EC 1.1.1.42). Catalysed by isocitrate dehydrogenase: IDH2 (136119439), IDH1 (136126035). Then: Oxalosuccinate <=> 2-Oxoglutarate + CO2 (R00268, EC 1.1.1.42). Catalysed by isocitrate dehydrogenase: IDH2, IDH1. Alternatively: Isocitrate + NADP+ <=> 2-Oxoglutarate + CO2 + NADPH + H+ (R00267, EC 1.1.1.42). Catalysed by isocitrate dehydrogenase: IDH2, IDH1. Alternatively: Isocitrate + NAD+ <=> 2-Oxoglutarate + CO2 + NADH + H+ (R00709, EC 1.1.1.41). Catalysed by isocitrate dehydrogenase (NAD+): IDH3A (136119242), 136126422, IDH3B (136134765), IDH3G (136143065).
4) 2-Oxoglutarate + Enzyme N6-(lipoyl)lysine => [Dihydrolipoyllysine-residue succinyltransferase] S-succinyldihydrolipoyllysine. 2-Oxoglutarate + Thiamin diphosphate <=> 3-Carboxy-1-hydroxypropyl-ThPP + CO2 (R00621, EC 1.2.4.2). Catalysed by 2-oxoglutarate dehydrogenase E1 component: OGDH (136128147), OGDHL (136136561). Then: 3-Carboxy-1-hydroxypropyl-ThPP + Enzyme N6-(lipoyl)lysine <=> [Dihydrolipoyllysine-residue succinyltransferase] S-succinyldihydrolipoyllysine + Thiamin diphosphate (R03316, EC 1.2.4.2). Catalysed by 2-oxoglutarate dehydrogenase E1 component: OGDH, OGDHL. Alternatively: 2-Oxoglutarate + Enzyme N6-(lipoyl)lysine <=> [Dihydrolipoyllysine-residue succinyltransferase] S-succinyldihydrolipoyllysine + CO2 (R01700, EC 1.2.4.2). Catalysed by 2-oxoglutarate dehydrogenase E1 component: OGDH, OGDHL.
5) [Dihydrolipoyllysine-residue succinyltransferase] S-succinyldihydrolipoyllysine => Succinyl-CoA + Enzyme N6-(dihydrolipoyl)lysine. Succinyl-CoA + Enzyme N6-(dihydrolipoyl)lysine <=> CoA + [Dihydrolipoyllysine-residue succinyltransferase] S-succinyldihydrolipoyllysine (R02570, EC 2.3.1.61). Catalysed by 2-oxoglutarate dehydrogenase E2 component (dihydrolipoamide succinyltransferase): DLST (136142997).
6) Enzyme N6-(dihydrolipoyl)lysine <=> Enzyme N6-(lipoyl)lysine. Enzyme N6-(dihydrolipoyl)lysine + NAD+ <=> Enzyme N6-(lipoyl)lysine + NADH + H+ (R07618, EC 1.8.1.4). Catalysed by dihydrolipoyl dehydrogenase: DLD (136128044).
7) Succinyl-CoA <=> Succinate. GTP + Succinate + CoA <=> GDP + Orthophosphate + Succinyl-CoA (R00432, EC 6.2.1.4). Catalysed by succinyl-CoA synthetase alpha subunit: SUCLG1 (136133471); succinyl-CoA synthetase beta subunit: SUCLG2 (136128713), SUCLA2 (136137460). Alternatively: ITP + Succinate + CoA <=> IDP + Orthophosphate + Succinyl-CoA (R00727, EC 6.2.1.4). Catalysed by succinyl-CoA synthetase alpha subunit: SUCLG1; succinyl-CoA synthetase beta subunit: SUCLG2, SUCLA2.
8) Succinate <=> Fumarate. Quinone + Succinate <=> Hydroquinone + Fumarate (R02164, EC 1.3.5.1). Catalysed by succinate dehydrogenase (ubiquinone) flavoprotein subunit: SDHA (136120864); succinate dehydrogenase (ubiquinone) iron-sulfur subunit: SDHB (136119929); succinate dehydrogenase (ubiquinone) cytochrome b560 subunit: SDHC (136122937); succinate dehydrogenase (ubiquinone) membrane anchor subunit: SDHD (136126303).
9) Fumarate <=> (S)-Malate. (S)-Malate <=> Fumarate + H2O (R01082, EC 4.2.1.2). Catalysed by fumarate hydratase, class II: FH (136122840).
10) (S)-Malate <=> Oxaloacetate. (S)-Malate + NAD+ <=> Oxaloacetate + NADH + H+ (R00342, EC 1.1.1.37). Catalysed by malate dehydrogenase: MDH1 (136133460); malate dehydrogenase: MDH2 (136134417).

## Pentose phosphate pathway (Pentose phosphate cycle) (module M00004, complete in this genome)
1) beta-D-Glucose 6-phosphate <=> D-Glucono-1,5-lactone 6-phosphate. beta-D-Glucose 6-phosphate + NADP+ <=> D-Glucono-1,5-lactone 6-phosphate + NADPH + H+ (R02736, EC 1.1.1.363, 1.1.1.49). Catalysed by glucose-6-phosphate 1-dehydrogenase: G6PD (136141982); hexose-6-phosphate dehydrogenase: H6PD (136136236). Alternatively: beta-D-Glucose 6-phosphate + NAD+ <=> D-Glucono-1,5-lactone 6-phosphate + NADH + H+ (R10907, EC 1.1.1.363). Catalysed by glucose-6-phosphate 1-dehydrogenase: G6PD.
2) D-Glucono-1,5-lactone 6-phosphate <=> 6-Phospho-D-gluconate. D-Glucono-1,5-lactone 6-phosphate + H2O <=> 6-Phospho-D-gluconate (R02035, EC 3.1.1.31). Catalysed by 6-phosphogluconolactonase: PGLS (136121315); hexose-6-phosphate dehydrogenase: H6PD.
3) 6-Phospho-D-gluconate <=> D-Ribulose 5-phosphate. 6-Phospho-D-gluconate + NADP+ <=> D-Ribulose 5-phosphate + CO2 + NADPH + H+ (R01528, EC 1.1.1.44). Catalysed by 6-phosphogluconate dehydrogenase: PGD (136131331). Alternatively: 6-Phospho-D-gluconate + NAD+ <=> D-Ribulose 5-phosphate + CO2 + NADH + H+ (R10221, EC 1.1.1.343). Catalysed by 6-phosphogluconate dehydrogenase: PGD.
4) D-Ribulose 5-phosphate <=> D-Xylulose 5-phosphate (R01529, EC 5.1.3.1). Catalysed by ribulose-phosphate 3-epimerase: RPE (136125632).
5) From the product of step 3: D-Ribulose 5-phosphate <=> D-Ribose 5-phosphate. D-Ribose 5-phosphate <=> D-Ribulose 5-phosphate (R01056, EC 5.3.1.6). Catalysed by ribose 5-phosphate isomerase A: RPIA (136133876).
6) D-Ribose 5-phosphate + D-Xylulose 5-phosphate <=> Sedoheptulose 7-phosphate + D-Glyceraldehyde 3-phosphate. Sedoheptulose 7-phosphate + D-Glyceraldehyde 3-phosphate <=> D-Ribose 5-phosphate + D-Xylulose 5-phosphate (R01641, EC 2.2.1.1). Catalysed by transketolase: TKTL2 (136123762), TKT (136129111), TKTL1 (136142347).
7) Sedoheptulose 7-phosphate + D-Glyceraldehyde 3-phosphate <=> D-Erythrose 4-phosphate + D-Fructose 6-phosphate (R08575, EC 2.2.1.2). Catalysed by transaldolase: TALDO1 (136126709).
8) D-Erythrose 4-phosphate + D-Xylulose 5-phosphate <=> D-Fructose 6-phosphate + D-Glyceraldehyde 3-phosphate. D-Fructose 6-phosphate + D-Glyceraldehyde 3-phosphate <=> D-Erythrose 4-phosphate + D-Xylulose 5-phosphate (R01067, EC 2.2.1.1). Catalysed by transketolase: TKTL2, TKT, TKTL1.
9) D-Fructose 6-phosphate <=> alpha-D-Glucose 6-phosphate. alpha-D-Glucose 6-phosphate <=> D-Fructose 6-phosphate (R13199, EC 5.3.1.9). Catalysed by glucose-6-phosphate isomerase: GPI (136140893).
10) alpha-D-Glucose 6-phosphate <=> beta-D-Glucose 6-phosphate (R02739, EC 5.3.1.9). Catalysed by glucose-6-phosphate isomerase: GPI.

## Glycolysis (Embden-Meyerhof pathway), glucose => pyruvate (module M00001, complete in this genome)
1) alpha-D-Glucose <=> alpha-D-Glucose 6-phosphate. ATP + alpha-D-Glucose <=> ADP + alpha-D-Glucose 6-phosphate (R01786, EC 2.7.1.1, 2.7.1.2). Catalysed by hexokinase: HK3 (136121465), HK2 (136133864), HKDC1 (136136466), HK1 (136136467); glucokinase: GCK (136128127). Alternatively: alpha-D-Glucose + ADP <=> alpha-D-Glucose 6-phosphate + AMP (R09085, EC 2.7.1.147). Catalysed by ADP-dependent glucokinase: ADPGK (136118495).
2) alpha-D-Glucose 6-phosphate <=> D-Fructose 6-phosphate. Reaction R13199 (GPI), as in step 9 of module M00004.
3) D-Fructose 6-phosphate <=> D-Fructose 1,6-bisphosphate. ATP + D-Fructose 6-phosphate <=> ADP + D-Fructose 1,6-bisphosphate (R00756, EC 2.7.1.11). Catalysed by 6-phosphofructokinase 1: PFKP (136118593), PFKL (136122939), PFKM (136130381).
4) D-Fructose 1,6-bisphosphate <=> Glycerone phosphate + D-Glyceraldehyde 3-phosphate (R01068, EC 4.1.2.13). Catalysed by fructose-bisphosphate aldolase, class I: ALDOB (136125191), ALDOA (136135682), ALDOC (136139241).
5) Glycerone phosphate <=> D-Glyceraldehyde 3-phosphate. D-Glyceraldehyde 3-phosphate <=> Glycerone phosphate (R01015, EC 5.3.1.1). Catalysed by triosephosphate isomerase (TIM): TPI1 (136130992).
6) D-Glyceraldehyde 3-phosphate <=> 3-Phospho-D-glyceroyl phosphate. D-Glyceraldehyde 3-phosphate + Orthophosphate + NAD+ <=> 3-Phospho-D-glyceroyl phosphate + NADH + H+ (R01061, EC 1.2.1.12). Catalysed by glyceraldehyde 3-phosphate dehydrogenase (phosphorylating): GAPDH (136130717); glyceraldehyde-3-phosphate dehydrogenase (phosphorylating), spermatogenic: GAPDHS (136141235).
7) 3-Phospho-D-glyceroyl phosphate <=> 3-Phospho-D-glycerate. ATP + 3-Phospho-D-glycerate <=> ADP + 3-Phospho-D-glyceroyl phosphate (R01512, EC 2.7.2.3). Catalysed by phosphoglycerate kinase: PGK1 (136142565).
8) 3-Phospho-D-glycerate <=> 2-Phospho-D-glycerate. 2-Phospho-D-glycerate <=> 3-Phospho-D-glycerate (R01518, EC 5.4.2.11). Catalysed by 2,3-bisphosphoglycerate-dependent phosphoglycerate mutase: PGAM2 (136128149), PGAM1 (136136141); bisphosphoglycerate/phosphoglycerate mutase: BPGM (136128364), 136136837.
9) 2-Phospho-D-glycerate <=> Phosphoenolpyruvate. 2-Phospho-D-glycerate <=> Phosphoenolpyruvate + H2O (R00658, EC 4.2.1.11). Catalysed by enolase 1/2/3: ENO1 (136124488), ENO2 (136131167), ENO3 (136138291); enolase 4: ENO4 (136136634).
10) Phosphoenolpyruvate <=> Pyruvate. ATP + Pyruvate <=> ADP + Phosphoenolpyruvate (R00200, EC 2.7.1.40). Catalysed by pyruvate kinase: PKM (136118165); pyruvate kinase isozymes R/L: PKLR (136138904).

## O-glycan biosynthesis, mannose type (core M3) (module M00872, complete in this genome)
1) Dolichyl phosphate D-mannose + [Protein]-L-serine <=> (Man)1 (Ser/Thr)1. Dolichyl phosphate D-mannose + [Protein]-L-serine <=> Dolichyl phosphate + G13027 (R07620, EC 2.4.1.109). Catalysed by dolichyl-phosphate-mannose-protein mannosyltransferase: POMT2 (136118698), POMT1 (136124737).
2) (Man)1 (Ser/Thr)1 <=> (GlcNAc)1 (Man)1 (Ser/Thr)1. UDP-N-acetyl-D-glucosamine + G13027 <=> UDP + G13087 (R11407, EC 2.4.1.312). Catalysed by protein O-mannose beta-1,4-N-acetylglucosaminyltransferase: POMGNT2 (136129426).
3) (GlcNAc)1 (Man)1 (Ser/Thr)1 <=> O-mannose core M3. G13087 + UDP-N-acetyl-D-galactosamine <=> O-mannose core M3 + UDP (R12292, EC 2.4.1.313). Catalysed by beta-1,3-N-acetylgalactosaminyltransferase 2: B3GALNT2 (136136169).
4) O-mannose core M3 <=> Phospho-core M3. O-mannose core M3 + ATP <=> Phospho-core M3 + ADP (R12293, EC 2.7.1.183). Catalysed by glycoprotein-mannosyl O6-kinase: POMK (136141884).
5) New starting compound: CTP + D-Ribitol 5-phosphate <=> CDP-ribitol. CTP + D-Ribitol 5-phosphate <=> Diphosphate + CDP-ribitol (R02921, EC 2.7.7.40). Catalysed by D-ribitol-5-phosphate cytidylyltransferase: CRPPA (136128532).
6) CDP-ribitol + Phospho-core M3 <=> (GalNAc)1 (GlcNAc)1 (Man)1 (Rib-ol)1 (P)2 (Ser/Thr)1. Phospho-core M3 + CDP-ribitol <=> G13093 + CMP (R12294, EC 2.7.8.-). Catalysed by fukutin: FKTN (136125107).
7) (GalNAc)1 (GlcNAc)1 (Man)1 (Rib-ol)1 (P)2 (Ser/Thr)1 <=> (GalNAc)1 (GlcNAc)1 (Man)1 (Rib-ol)2 (P)3 (Ser/Thr)1. G13093 + CDP-ribitol <=> G13094 + CMP (R12295, EC 2.7.8.-). Catalysed by fukutin-related protein: FKRP (136141402).
8) (GalNAc)1 (GlcNAc)1 (Man)1 (Rib-ol)2 (P)3 (Ser/Thr)1 <=> (GalNAc)1 (GlcNAc)1 (Man)1 (Rib-ol)2 (Xyl)1 (P)3 (Ser/Thr)1. UDP-D-xylose + G13094 <=> UDP + G13095 (R12244, EC 2.4.2.61). Catalysed by alpha-dystroglycan beta1,4-xylosyltransferase: RXYLT1 (136131139).
9) (GalNAc)1 (GlcNAc)1 (Man)1 (Rib-ol)2 (Xyl)1 (P)3 (Ser/Thr)1 <=> (GalNAc)1 (GlcA)1 (GlcNAc)1 (Man)1 (Rib-ol)2 (Xyl)1 (P)3 (Ser/Thr)1. G13095 + UDP-D-glucuronate <=> G13096 + UDP (R12296, EC 2.4.1.-). Catalysed by beta-1,4-glucuronyltransferase 1: B4GAT1 (136126725).
10) (GalNAc)1 (GlcA)1 (GlcNAc)1 (Man)1 (Rib-ol)2 (Xyl)1 (P)3 (Ser/Thr)1 <=> (GalNAc)1 (GlcA)1 (GlcNAc)1 (Man)1 (Rib-ol)2 (Xyl)2 (P)3 (Ser/Thr)1. G13096 + UDP-D-xylose <=> G13097 + UDP (R12297, EC 2.4.2.-). Catalysed by glycosyltransferase-like protein LARGE: LARGE2 (136127005), LARGE1 (136130523).
11) (GalNAc)1 (GlcA)1 (GlcNAc)1 (Man)1 (Rib-ol)2 (Xyl)2 (P)3 (Ser/Thr)1 <=> (GalNAc)1 (GlcA)2 (GlcNAc)1 (Man)1 (Rib-ol)2 (Xyl)2 (P)3 (Ser/Thr)1. G13097 + UDP-D-glucuronate <=> G13098 + UDP (R12298, EC 2.4.1.-). Catalysed by glycosyltransferase-like protein LARGE: LARGE2, LARGE1.

## De novo purine biosynthesis, PRPP + glutamine => IMP (module M00048, complete in this genome)
1) 5-Phospho-alpha-D-ribose 1-diphosphate + L-Glutamine <=> 5-Phosphoribosylamine. 5-Phosphoribosylamine + Diphosphate + L-Glutamate <=> L-Glutamine + 5-Phospho-alpha-D-ribose 1-diphosphate + H2O (R01072, EC 2.4.2.14). Catalysed by amidophosphoribosyltransferase: PPAT (136123333).
2) 5-Phosphoribosylamine <=> 5'-Phosphoribosylglycinamide. ATP + 5-Phosphoribosylamine + Glycine <=> ADP + Orthophosphate + 5'-Phosphoribosylglycinamide (R04144, EC 6.3.4.13). Catalysed by phosphoribosylamine--glycine ligase / phosphoribosylglycinamide formyltransferase / phosphoribosylformylglycinamidine cyclo-ligase: GART (136122199).
3) 5'-Phosphoribosylglycinamide <=> 5'-Phosphoribosyl-N-formylglycinamide. 10-Formyltetrahydrofolate + 5'-Phosphoribosylglycinamide <=> Tetrahydrofolate + 5'-Phosphoribosyl-N-formylglycinamide (R04325, EC 2.1.2.2). Catalysed by phosphoribosylamine--glycine ligase / phosphoribosylglycinamide formyltransferase / phosphoribosylformylglycinamidine cyclo-ligase: GART.
4) 5'-Phosphoribosyl-N-formylglycinamide <=> 2-(Formamido)-N1-(5'-phosphoribosyl)acetamidine. ATP + 5'-Phosphoribosyl-N-formylglycinamide + L-Glutamine + H2O <=> ADP + Orthophosphate + 2-(Formamido)-N1-(5'-phosphoribosyl)acetamidine + L-Glutamate (R04463, EC 6.3.5.3). Catalysed by phosphoribosylformylglycinamidine synthase: PFAS (136138235).
5) 2-(Formamido)-N1-(5'-phosphoribosyl)acetamidine <=> Aminoimidazole ribotide. ATP + 2-(Formamido)-N1-(5'-phosphoribosyl)acetamidine <=> ADP + Orthophosphate + Aminoimidazole ribotide (R04208, EC 6.3.3.1). Catalysed by phosphoribosylamine--glycine ligase / phosphoribosylglycinamide formyltransferase / phosphoribosylformylglycinamidine cyclo-ligase: GART.
6) Aminoimidazole ribotide <=> 5-Carboxyamino-1-(5-phospho-D-ribosyl)imidazole. Reaction R07404.
7) 5-Carboxyamino-1-(5-phospho-D-ribosyl)imidazole <=> 1-(5-Phospho-D-ribosyl)-5-amino-4-imidazolecarboxylate. Reaction R07405.
Alternative to steps 6-7: Aminoimidazole ribotide <=> 1-(5-Phospho-D-ribosyl)-5-amino-4-imidazolecarboxylate. 1-(5-Phospho-D-ribosyl)-5-amino-4-imidazolecarboxylate <=> Aminoimidazole ribotide + CO2 (R04209, EC 4.1.1.21). Catalysed by phosphoribosylaminoimidazole carboxylase / phosphoribosylaminoimidazole-succinocarboxamide synthase: PAICS (136123332).
8) 1-(5-Phospho-D-ribosyl)-5-amino-4-imidazolecarboxylate <=> 1-(5'-Phosphoribosyl)-5-amino-4-(N-succinocarboxamide)-imidazole. ATP + 1-(5-Phospho-D-ribosyl)-5-amino-4-imidazolecarboxylate + L-Aspartate <=> ADP + Orthophosphate + 1-(5'-Phosphoribosyl)-5-amino-4-(N-succinocarboxamide)-imidazole (R04591, EC 6.3.2.6). Catalysed by phosphoribosylaminoimidazole carboxylase / phosphoribosylaminoimidazole-succinocarboxamide synthase: PAICS.
9) 1-(5'-Phosphoribosyl)-5-amino-4-(N-succinocarboxamide)-imidazole <=> 1-(5'-Phosphoribosyl)-5-amino-4-imidazolecarboxamide. 1-(5'-Phosphoribosyl)-5-amino-4-(N-succinocarboxamide)-imidazole <=> Fumarate + 1-(5'-Phosphoribosyl)-5-amino-4-imidazolecarboxamide (R04559, EC 4.3.2.2). Catalysed by adenylosuccinate lyase: ADSL (136131603).
10) 1-(5'-Phosphoribosyl)-5-amino-4-imidazolecarboxamide <=> 1-(5'-Phosphoribosyl)-5-formamido-4-imidazolecarboxamide. 10-Formyltetrahydrofolate + 1-(5'-Phosphoribosyl)-5-amino-4-imidazolecarboxamide <=> Tetrahydrofolate + 1-(5'-Phosphoribosyl)-5-formamido-4-imidazolecarboxamide (R04560, EC 2.1.2.3). Catalysed by phosphoribosylaminoimidazolecarboxamide formyltransferase / IMP cyclohydrolase: ATIC (136125641).
11) 1-(5'-Phosphoribosyl)-5-formamido-4-imidazolecarboxamide <=> IMP. IMP + H2O <=> 1-(5'-Phosphoribosyl)-5-formamido-4-imidazolecarboxamide (R01127, EC 3.5.4.10). Catalysed by phosphoribosylaminoimidazolecarboxamide formyltransferase / IMP cyclohydrolase: ATIC.

## Lysine degradation, lysine => saccharopine => acetoacetyl-CoA (module M00032, complete in this genome)
1) L-Lysine <=> N6-(L-1,3-Dicarboxypropyl)-L-lysine. N6-(L-1,3-Dicarboxypropyl)-L-lysine + NADP+ + H2O <=> L-Lysine + 2-Oxoglutarate + NADPH + H+ (R00716, EC 1.5.1.8). Catalysed by alpha-aminoadipic semialdehyde synthase: AASS (136127867).
2) N6-(L-1,3-Dicarboxypropyl)-L-lysine <=> L-2-Aminoadipate 6-semialdehyde. N6-(L-1,3-Dicarboxypropyl)-L-lysine + NAD+ + H2O <=> L-Glutamate + L-2-Aminoadipate 6-semialdehyde + NADH + H+ (R02313, EC 1.5.1.9). Catalysed by alpha-aminoadipic semialdehyde synthase: AASS.
3) L-2-Aminoadipate 6-semialdehyde <=> L-2-Aminoadipate. L-2-Aminoadipate 6-semialdehyde + NAD+ + H2O <=> L-2-Aminoadipate + NADH + H+ (R03102, EC 1.2.1.31). Catalysed by aldehyde dehydrogenase family 7 member A1: ALDH7A1 (136119971). Alternatively: L-2-Aminoadipate 6-semialdehyde + NADP+ + H2O <=> L-2-Aminoadipate + NADPH + H+ (R03103, EC 1.2.1.31). Catalysed by aldehyde dehydrogenase family 7 member A1: ALDH7A1.
4) L-2-Aminoadipate <=> 2-Oxoadipate. Reaction R01939.
5) 2-Oxoadipate + Enzyme N6-(lipoyl)lysine => [Dihydrolipoyllysine-residue succinyltransferase] S-glutaryldihydrolipoyllysine. 2-Oxoadipate + Enzyme N6-(lipoyl)lysine <=> [Dihydrolipoyllysine-residue succinyltransferase] S-glutaryldihydrolipoyllysine + CO2 (R01940, EC 1.2.4.-). Catalysed by 2-oxoadipate dehydrogenase E1 component: DHTKD1 (136118765). Alternatively: 2-Oxoadipate + Thiamin diphosphate <=> 4-Carboxy-1-hydroxybutyryl-ThPP + CO2 (R13166, EC 1.2.4.-). Catalysed by 2-oxoadipate dehydrogenase E1 component: DHTKD1. Then: 4-Carboxy-1-hydroxybutyryl-ThPP + Enzyme N6-(lipoyl)lysine <=> [Dihydrolipoyllysine-residue succinyltransferase] S-glutaryldihydrolipoyllysine + Thiamin diphosphate (R13167, EC 1.2.4.-). Catalysed by 2-oxoadipate dehydrogenase E1 component: DHTKD1.
6) [Dihydrolipoyllysine-residue succinyltransferase] S-glutaryldihydrolipoyllysine => Glutaryl-CoA. Glutaryl-CoA + Enzyme N6-(dihydrolipoyl)lysine <=> CoA + [Dihydrolipoyllysine-residue succinyltransferase] S-glutaryldihydrolipoyllysine (R02571, EC 2.3.1.61). Catalysed by 2-oxoglutarate dehydrogenase E2 component (dihydrolipoamide succinyltransferase): DLST.
Alternative to steps 5-6: 2-Oxoadipate <=> Glutaryl-CoA. 2-Oxoadipate + CoA + NAD+ <=> Glutaryl-CoA + CO2 + NADH + H+ (R01933, EC 1.2.1.-). Catalysed by dihydrolipoyl dehydrogenase: DLD; 2-oxoglutarate dehydrogenase E2 component (dihydrolipoamide succinyltransferase): DLST; 2-oxoadipate dehydrogenase E1 component: DHTKD1.
7) New starting compound: Enzyme N6-(dihydrolipoyl)lysine <=> Enzyme N6-(lipoyl)lysine. Reaction R07618 (DLD), as in step 6 of module M00009.
8) From the product of step 6: Glutaryl-CoA <=> Crotonoyl-CoA. Glutaryl-CoA + Electron-transferring flavoprotein <=> Crotonoyl-CoA + Reduced electron-transferring flavoprotein + CO2 (R02488, EC 1.3.8.6). Catalysed by glutaryl-CoA dehydrogenase: GCDH (136121377).
9) Crotonoyl-CoA <=> (S)-3-Hydroxybutanoyl-CoA. Reaction R03026 (ECHS1, EHHADH, HADHA), as in step 26 of module M00087.
10) (S)-3-Hydroxybutanoyl-CoA <=> Acetoacetyl-CoA. Reaction R01975 (HADH, EHHADH), as in step 27 of module M00087.

## Leucine degradation, leucine => acetoacetate + acetyl-CoA (module M00036, complete in this genome)
1) L-Leucine <=> 4-Methyl-2-oxopentanoate. L-Leucine + 2-Oxoglutarate <=> 4-Methyl-2-oxopentanoate + L-Glutamate (R01090, EC 2.6.1.42). Catalysed by branched-chain amino acid aminotransferase: BCAT1 (136131104), BCAT2 (136140645).
2) 4-Methyl-2-oxopentanoate + Enzyme N6-(lipoyl)lysine => [Dihydrolipoyllysine-residue (2-methylpropanoyl)transferase] S-(3-methylbutanoyl)dihydrolipoyllysine. 4-Methyl-2-oxopentanoate + Thiamin diphosphate <=> 3-Methyl-1-hydroxybutyl-ThPP + CO2 (R07601, EC 1.2.4.4). Catalysed by 2-oxoisovalerate dehydrogenase E1 component subunit alpha: BCKDHA (136140405); 2-oxoisovalerate dehydrogenase E1 component subunit beta: BCKDHB (136131772). Then: 3-Methyl-1-hydroxybutyl-ThPP + Enzyme N6-(lipoyl)lysine <=> [Dihydrolipoyllysine-residue (2-methylpropanoyl)transferase] S-(3-methylbutanoyl)dihydrolipoyllysine + Thiamin diphosphate (R07602, EC 1.2.4.4). Catalysed by 2-oxoisovalerate dehydrogenase E1 component subunit alpha: BCKDHA; 2-oxoisovalerate dehydrogenase E1 component subunit beta: BCKDHB.
3) [Dihydrolipoyllysine-residue (2-methylpropanoyl)transferase] S-(3-methylbutanoyl)dihydrolipoyllysine <=> 3-Methylbutanoyl-CoA + Enzyme N6-(dihydrolipoyl)lysine. 3-Methylbutanoyl-CoA + Enzyme N6-(dihydrolipoyl)lysine <=> CoA + [Dihydrolipoyllysine-residue (2-methylpropanoyl)transferase] S-(3-methylbutanoyl)dihydrolipoyllysine (R04097, EC 2.3.1.168). Catalysed by 2-oxoisovalerate dehydrogenase E2 component (dihydrolipoyl transacylase): DBT (136129259).
4) Enzyme N6-(dihydrolipoyl)lysine <=> Enzyme N6-(lipoyl)lysine. Reaction R07618 (DLD), as in step 6 of module M00009.
5) From the product of step 3: 3-Methylbutanoyl-CoA <=> 3-Methylcrotonyl-CoA. 3-Methylbutanoyl-CoA + FAD <=> 3-Methylcrotonyl-CoA + FADH2 (R04095, EC 1.3.8.7). Catalysed by acyl-CoA dehydrogenase: ACADM.
6) 3-Methylcrotonyl-CoA <=> 3-Methylglutaconyl-CoA. ATP + 3-Methylcrotonyl-CoA + HCO3- <=> ADP + Orthophosphate + 3-Methylglutaconyl-CoA (R04138, EC 6.4.1.4). Catalysed by 3-methylcrotonyl-CoA carboxylase alpha subunit: MCCC1 (136122238); 3-methylcrotonyl-CoA carboxylase beta subunit: MCCC2 (136120702).
7) 3-Methylglutaconyl-CoA <=> (S)-3-Hydroxy-3-methylglutaryl-CoA. (S)-3-Hydroxy-3-methylglutaryl-CoA <=> 3-Methylglutaconyl-CoA + H2O (R02085, EC 4.2.1.18). Catalysed by methylglutaconyl-CoA hydratase: AUH (136124593), 136132212.
8) (S)-3-Hydroxy-3-methylglutaryl-CoA <=> Acetoacetate. (S)-3-Hydroxy-3-methylglutaryl-CoA <=> Acetyl-CoA + Acetoacetate (R01360, EC 4.1.3.4). Catalysed by hydroxymethylglutaryl-CoA lyase: HMGCL (136122684), HMGCLL1 (136129163).

## Gluconeogenesis, oxaloacetate => fructose-6P (module M00003, complete in this genome)
1) Oxaloacetate <=> Phosphoenolpyruvate. GTP + Oxaloacetate <=> GDP + Phosphoenolpyruvate + CO2 (R00431, EC 4.1.1.32). Catalysed by phosphoenolpyruvate carboxykinase (GTP): PCK2 (136118016), PCK1 (136134346). Alternatively: ITP + Oxaloacetate <=> IDP + Phosphoenolpyruvate + CO2 (R00726, EC 4.1.1.32). Catalysed by phosphoenolpyruvate carboxykinase (GTP): PCK2, PCK1.
2) Phosphoenolpyruvate <=> 2-Phospho-D-glycerate. Reaction R00658 (ENO1, ENO2, ENO3, ENO4), as in step 9 of module M00001.
3) 2-Phospho-D-glycerate <=> 3-Phospho-D-glycerate. Reaction R01518 (PGAM2, PGAM1, BPGM, 136136837), as in step 8 of module M00001.
4) 3-Phospho-D-glycerate <=> 3-Phospho-D-glyceroyl phosphate. Reaction R01512 (PGK1), as in step 7 of module M00001.
5) 3-Phospho-D-glyceroyl phosphate <=> D-Glyceraldehyde 3-phosphate. Reaction R01061 (GAPDH, GAPDHS), as in step 6 of module M00001.
6) D-Glyceraldehyde 3-phosphate <=> Glycerone phosphate. Reaction R01015 (TPI1), as in step 5 of module M00001.
7) Glycerone phosphate + D-Glyceraldehyde 3-phosphate <=> D-Fructose 1,6-bisphosphate. Reaction R01068 (ALDOB, ALDOA, ALDOC), as in step 4 of module M00001.
8) D-Fructose 1,6-bisphosphate <=> D-Fructose 6-phosphate. D-Fructose 1,6-bisphosphate + H2O <=> D-Fructose 6-phosphate + Orthophosphate (R00762, EC 3.1.3.11). Catalysed by fructose-1,6-bisphosphatase I: FBP2 (136124061), FBP1 (136124068).

## N-glycan biosynthesis, complex type (module M00075, complete in this genome)
1) (GlcNAc)3 (Man)5 (Asn)1 <=> (GlcNAc)3 (Man)3 (Asn)1. G00013 + 2 H2O <=> G00014 + 2 alpha-D-Mannose (R05984, EC 3.2.1.114). Catalysed by alpha-mannosidase II: MAN2A2 (136117960), MAN2A1 (136119950).
2) (GlcNAc)3 (Man)3 (Asn)1 <=> (GlcNAc)4 (Man)3 (Asn)1. UDP-N-acetyl-D-glucosamine + G00014 <=> UDP + G00015 (R05985, EC 2.4.1.143). Catalysed by alpha-1,6-mannosyl-glycoprotein beta-1,2-N-acetylglucosaminyltransferase: MGAT2 (136118969).
3) (GlcNAc)4 (Man)3 (Asn)1 <=> (GlcNAc)5 (Man)3 (Asn)1. UDP-N-acetyl-D-glucosamine + G00015 <=> UDP + G00019 (R05986, EC 2.4.1.144). Catalysed by beta-1,4-mannosyl-glycoprotein beta-1,4-N-acetylglucosaminyltransferase: MGAT3 (136131237).
4) From the product of step 2: (GlcNAc)4 (Man)3 (Asn)1 <=> (GlcNAc)5 (Man)3 (Asn)1. UDP-N-acetyl-D-glucosamine + G00015 <=> UDP + G00020 (R05987, EC 2.4.1.145). Catalysed by alpha-1,3-mannosylglycoprotein beta-1,4-N-acetylglucosaminyltransferase A/B: MGAT4B (136120591), MGAT4A (136133511).
5) (GlcNAc)5 (Man)3 (Asn)1 <=> (GlcNAc)6 (Man)3 (Asn)1. UDP-N-acetyl-D-glucosamine + G00020 <=> UDP + G00021 (R05991, EC 2.4.1.155). Catalysed by alpha-1,3(6)-mannosylglycoprotein beta-1,6-N-acetyl-glucosaminyltransferase: MGAT5 (136125685); mannosyl alpha-1,6-glycoprotein beta-1,6-N-acetyl-glucosaminyltransferase, isozyme B: MGAT5B (136138306).
6) (GlcNAc)6 (Man)3 (Asn)1 <=> (GlcNAc)7 (Man)3 (Asn)1. UDP-N-acetyl-D-glucosamine + G00021 <=> UDP + G00022 (R05992, EC 2.4.1.201). Catalysed by alpha-1,3-mannosylglycoprotein beta-1,4-N-acetylglucosaminyltransferase C: MGAT4C (136130823).
7) From the product of step 2: (GlcNAc)4 (Man)3 (Asn)1 <=> Core fucose. GDP-L-fucose + G00015 <=> GDP + Core fucose (R05988, EC 2.4.1.68). Catalysed by glycoprotein 6-alpha-L-fucosyltransferase: FUT8 (136117972).
8) Core fucose <=> (Gal)2 (GlcNAc)4 (LFuc)1 (Man)3 (Asn)1. 2 UDP-D-galactose + Core fucose <=> 2 UDP + G00017 (R05989, EC 2.4.1.38). Catalysed by beta-1,4-galactosyltransferase 1: B4GALT1 (136125193); beta-1,4-galactosyltransferase 2: B4GALT2 (136123370); beta-1,4-galactosyltransferase 3: B4GALT3 (136121801).
9) (Gal)2 (GlcNAc)4 (LFuc)1 (Man)3 (Asn)1 <=> DS 3. 2 CMP-N-acetylneuraminate + G00017 <=> 2 CMP + DS 3 (R05990, EC 2.4.3.1). Catalysed by beta-galactoside alpha-2,6-sialyltransferase (sialyltransferase 1): ST6GAL1 (136122249).

## Adenine ribonucleotide degradation, AMP => Urate (module M00958, complete in this genome)
1) AMP <=> IMP. AMP + H2O <=> IMP + Ammonia (R00181, EC 3.5.4.6). Catalysed by AMP deaminase: AMPD2 (136117909), AMPD1 (136118768), AMPD3 (136126333).
2) IMP <=> Inosine. IMP + H2O <=> Inosine + Orthophosphate (R01126, EC 3.1.3.5). Catalysed by 5'-nucleotidase: NT5C1A (136124632), NT5C1B (136133654), NT5DC4 (136134160), NT5C2 (136135884), NT5C (136138393), NT5M (136139198); 5'-nucleotidase: NT5E (136131810).
3) From the substrate of step 1: AMP <=> Adenosine. AMP + H2O <=> Adenosine + Orthophosphate (R00183, EC 3.1.3.5). Catalysed by 5'-nucleotidase: NT5C1A, NT5C1B, NT5DC4, NT5C2, NT5C, NT5M; 5'-nucleotidase: NT5E.
4) Adenosine <=> Inosine. Adenosine + H2O <=> Inosine + Ammonia (R01560, EC 3.5.4.4). Catalysed by adenosine deaminase: ADA (136134737); adenosine deaminase CECR1: ADA2 (136131105).
5) Inosine <=> Hypoxanthine. Inosine + Orthophosphate <=> Hypoxanthine + alpha-D-Ribose 1-phosphate (R01863, EC 2.4.2.1). Catalysed by purine-nucleoside phosphorylase: PNP (136118297).
6) Hypoxanthine <=> Xanthine. Hypoxanthine + NAD+ + H2O <=> Xanthine + NADH + H+ (R01768, EC 1.17.1.4). Catalysed by xanthine dehydrogenase/oxidase: XDH (136133424). Alternatively: Hypoxanthine + Oxygen + H2O <=> Xanthine + Hydrogen peroxide (R01769, EC 1.17.3.2). Catalysed by xanthine dehydrogenase/oxidase: XDH.
7) Xanthine <=> Urate. Xanthine + NAD+ + H2O <=> Urate + NADH + H+ (R02103, EC 1.17.1.4). Catalysed by xanthine dehydrogenase/oxidase: XDH. Alternatively: Xanthine + H2O + Oxygen <=> Urate + Hydrogen peroxide (R02107, EC 1.17.3.2). Catalysed by xanthine dehydrogenase/oxidase: XDH.

## Deoxyribonucleotide biosynthesis, ADP/GDP/CDP/UDP => dATP/dGTP/dCTP/dUTP (module M00053, complete in this genome)
1) ADP <=> dADP. dADP + Thioredoxin disulfide + H2O <=> Thioredoxin + ADP (R02017, EC 1.17.4.1). Catalysed by ribonucleoside-diphosphate reductase subunit M1: RRM1 (136127645); ribonucleoside-diphosphate reductase subunit M2: 136125897, RRM2 (136133752), RRM2B (136136978).
2) dADP <=> dATP. ATP + dADP <=> ADP + dATP (R01137, EC 2.7.4.6). Catalysed by nucleoside-diphosphate kinase: NME6 (136129479), NME4 (136134499), NME3 (136134502), 136138153, NME1 (136138154), NME7 (136139026); adenylate/nucleoside-diphosphate kinase: AK9 (136132067).
3) New starting compound: GDP <=> dGDP. dGDP + Thioredoxin disulfide + H2O <=> GDP + Thioredoxin (R02019, EC 1.17.4.1). Catalysed by ribonucleoside-diphosphate reductase subunit M1: RRM1; ribonucleoside-diphosphate reductase subunit M2: 136125897, RRM2, RRM2B.
4) dGDP <=> dGTP. ATP + dGDP <=> ADP + dGTP (R01857, EC 2.7.4.6). Catalysed by nucleoside-diphosphate kinase: NME6, NME4, NME3, 136138153, NME1, NME7; adenylate/nucleoside-diphosphate kinase: AK9.
5) New starting compound: CDP <=> dCDP. dCDP + Thioredoxin disulfide + H2O <=> Thioredoxin + CDP (R02024, EC 1.17.4.1). Catalysed by ribonucleoside-diphosphate reductase subunit M1: RRM1; ribonucleoside-diphosphate reductase subunit M2: 136125897, RRM2, RRM2B.
6) dCDP <=> dCTP. ATP + dCDP <=> ADP + dCTP (R02326, EC 2.7.4.6). Catalysed by nucleoside-diphosphate kinase: NME6, NME4, NME3, 136138153, NME1, NME7; adenylate/nucleoside-diphosphate kinase: AK9.
7) New starting compound: UDP <=> dUDP. dUDP + Thioredoxin disulfide + H2O <=> Thioredoxin + UDP (R02018, EC 1.17.4.1). Catalysed by ribonucleoside-diphosphate reductase subunit M1: RRM1; ribonucleoside-diphosphate reductase subunit M2: 136125897, RRM2, RRM2B.
8) dUDP <=> dUTP. ATP + dUDP <=> ADP + dUTP (R02331, EC 2.7.4.6). Catalysed by nucleoside-diphosphate kinase: NME6, NME4, NME3, 136138153, NME1, NME7; adenylate/nucleoside-diphosphate kinase: AK9.

## Methionine salvage pathway (module M00034, complete in this genome)
1) L-Methionine <=> S-Adenosyl-L-methionine. Orthophosphate + Diphosphate + S-Adenosyl-L-methionine <=> ATP + L-Methionine + H2O (R00177, EC 2.5.1.6). Catalysed by S-adenosylmethionine synthetase: MAT2B (136120502), MAT2A (136133491), MAT1A (136136251).
2) S-Adenosyl-L-methionine <=> S-Adenosylmethioninamine. Reaction R00178.
3) S-Adenosylmethioninamine <=> 5'-Methylthioadenosine. S-Adenosylmethioninamine + Putrescine <=> 5'-Methylthioadenosine + Spermidine (R01920, EC 2.5.1.16). Catalysed by spermidine synthase: SRM (136133662).
